Lipopolysaccharide biosynthesis - Chlamydia trachomatis Ia/SotonIa1
KEGG pathway ctrh00540
Organism: Chlamydia trachomatis Ia/SotonIa1 (Prokaryotes > Bacteria > Chlamydiota > Chlamydia)
The steps and any description are KEGG's general ones. This genome's genes are matched to them by orthology.
Class: Metabolism > Glycan biosynthesis and metabolism

[KDO2-lipid A biosynthesis, Raetz pathway, LpxL-LpxM type (module M00060, partly present)]
1. UDP-N-acetyl-alpha-D-glucosamine => UDP-3-O-(3-hydroxytetradecanoyl)-N-acetylglucosamine. (3R)-3-Hydroxytetradecanoyl-[acyl-carrier protein] + UDP-N-acetyl-alpha-D-glucosamine <=> Acyl-carrier protein + UDP-3-O-(3-hydroxytetradecanoyl)-N-acetylglucosamine (R04567, EC 2.3.1.129). Catalysed by UDP-N-acetylglucosamine acyltransferase: SOTONIA1_00565.
2. UDP-3-O-(3-hydroxytetradecanoyl)-N-acetylglucosamine => UDP-3-O-(3-hydroxytetradecanoyl)-D-glucosamine. UDP-3-O-(3-hydroxytetradecanoyl)-N-acetylglucosamine + H2O <=> UDP-3-O-(3-hydroxytetradecanoyl)-D-glucosamine + Acetate (R04587, EC 3.5.1.108). Catalysed by UDP-3-O-[3-hydroxymyristoyl] N-acetylglucosamine deacetylase: SOTONIA1_00567.
3. UDP-3-O-(3-hydroxytetradecanoyl)-D-glucosamine => UDP-2,3-bis(3-hydroxytetradecanoyl)glucosamine. UDP-3-O-(3-hydroxytetradecanoyl)-D-glucosamine + (3R)-3-Hydroxytetradecanoyl-[acyl-carrier protein] <=> UDP-2,3-bis(3-hydroxytetradecanoyl)glucosamine + Acyl-carrier protein (R04550, EC 2.3.1.191). Catalysed by UDP-3-O-[3-hydroxymyristoyl] glucosamine N-acyltransferase: SOTONIA1_00254.
4. UDP-2,3-bis(3-hydroxytetradecanoyl)glucosamine => Lipid X. Reaction R04549. No gene is listed for this step.
5. UDP-2,3-bis(3-hydroxytetradecanoyl)glucosamine + Lipid X => Lipid A disaccharide. UDP-2,3-bis(3-hydroxytetradecanoyl)glucosamine + Lipid X <=> UDP + Lipid A disaccharide (R04606, EC 2.4.1.182). Catalysed by lipid-A-disaccharide synthase: SOTONIA1_00432.
6. Lipid A disaccharide => 2,3,2'3'-Tetrakis(3-hydroxytetradecanoyl)-D-glucosaminyl-1,6-beta-D-glucosamine 1,4'-bisphosphate. ATP + Lipid A disaccharide <=> ADP + 2,3,2'3'-Tetrakis(3-hydroxytetradecanoyl)-D-glucosaminyl-1,6-beta-D-glucosamine 1,4'-bisphosphate (R04657, EC 2.7.1.130). Catalysed by tetraacyldisaccharide 4'-kinase: SOTONIA1_00423.
7. 2,3,2'3'-Tetrakis(3-hydroxytetradecanoyl)-D-glucosaminyl-1,6-beta-D-glucosamine 1,4'-bisphosphate => 3-Deoxy-D-manno-octulosonyl-lipid IV(A). 2,3,2'3'-Tetrakis(3-hydroxytetradecanoyl)-D-glucosaminyl-1,6-beta-D-glucosamine 1,4'-bisphosphate + CMP-3-deoxy-D-manno-octulosonate <=> 3-Deoxy-D-manno-octulosonyl-lipid IV(A) + CMP (R04658, EC 2.4.99.12). Catalysed by 3-deoxy-D-manno-octulosonic-acid transferase: SOTONIA1_00217.
8. 3-Deoxy-D-manno-octulosonyl-lipid IV(A) => KDO2-lipid IVA. 3-Deoxy-D-manno-octulosonyl-lipid IV(A) + CMP-3-deoxy-D-manno-octulosonate <=> KDO2-lipid IVA + CMP (R05074, EC 2.4.99.13). Catalysed by 3-deoxy-D-manno-octulosonic-acid transferase: SOTONIA1_00217.
9. KDO2-lipid IVA => Lauroyl-KDO2-lipid IV(A). Dodecanoyl-[acyl-carrier protein] + KDO2-lipid IVA <=> Lauroyl-KDO2-lipid IV(A) + Acyl-carrier protein (R05146, EC 2.3.1.241). Catalysed by Kdo2-lipid IVA lauroyltransferase/acyltransferase: SOTONIA1_00011.
10. Lauroyl-KDO2-lipid IV(A) => KDO2-lipid A. Reaction R05075. No gene is listed for this step.

[Further reactions]
  D-Arabinose 5-phosphate => 3-Deoxy-D-manno-octulosonate 8-phosphate. 3-Deoxy-D-manno-octulosonate 8-phosphate + Orthophosphate <=> Phosphoenolpyruvate + D-Arabinose 5-phosphate + H2O (R03254, EC 2.5.1.55). Catalysed by 2-dehydro-3-deoxyphosphooctonate aldolase (KDO 8-P synthase): SOTONIA1_00697.
  3-Deoxy-D-manno-octulosonate => CMP-3-deoxy-D-manno-octulosonate. CTP + 3-Deoxy-D-manno-octulosonate <=> Diphosphate + CMP-3-deoxy-D-manno-octulosonate (R03351, EC 2.7.7.38). Catalysed by 3-deoxy-manno-octulosonate cytidylyltransferase (CMP-KDO synthetase): SOTONIA1_00189.
  Octadecanoyl-[acyl-carrier protein] + H. pylori KDO2-lipid IVA <=> Stearoyl-KDO2-lipid IVA + Acyl-carrier protein (R12193, EC 2.3.1.-). Catalysed by Kdo2-lipid IVA lauroyltransferase/acyltransferase: SOTONIA1_00011.
  D-Arabinose 5-phosphate <=> D-Ribulose 5-phosphate (R01530, EC 5.3.1.13). Catalysed by arabinose-5-phosphate isomerase: SOTONIA1_00420.
  3-Deoxy-D-manno-octulosonyl-lipid IV(A) + CMP-3-deoxy-D-manno-octulosonate <=> Di[3-deoxy-D-manno-octulosonyl]-lipid IV(A) + CMP (R06285, EC 2.4.99.13). Catalysed by 3-deoxy-D-manno-octulosonic-acid transferase: SOTONIA1_00217.
